AGORA2 Bacillus cereus Rock3 44: Beta-alanine metabolism
Organism: Bacillus cereus Rock3 44
4 reactions and 5 genes.

1. Aminobutyraldehyde Dehydrogenase (ABUTD), EC 1.2.1.-, 1.2.1.19, 1.2.1.3
   4-Aminobutanal + Water + Nicotinamide adenine dinucleotide => 4-Aminobutanoate + 2 proton + Nicotinamide adenine dinucleotide - reduced  (cytosol)
   Genes: BCERE0022_RS19190 or BCERE0022_RS13320 or BCERE0022_RS05300 or BCERE0022_RS22645

2. 4-Aminobutyraldehyde:nad[c]+ oxidoreductase (ABUTR), EC 1.2.1.3
   4-Aminobutanal + Water + Nicotinamide adenine dinucleotide phosphate <=> 4-Aminobutanoate + 2 proton + Nicotinamide adenine dinucleotide phosphate - reduced  (cytosol)
   Genes: BCERE0022_RS19190 or BCERE0022_RS13320 or BCERE0022_RS05300 or BCERE0022_RS22645

3. Aspartate 1-Decarboxylase (ASP1DC), EC 4.1.1.11, 4.1.1.15
   L-aspartate + proton => beta-alanine + Carbon dioxide  (cytosol)
   Genes: BCERE0022_RS06445

4. Beta-Aminopropion Aldehyde:NAD+ Oxidoreductase (BAMPPALDOX)
   beta-Aminopropion aldehyde + Water + Nicotinamide adenine dinucleotide => beta-alanine + 2 proton + Nicotinamide adenine dinucleotide - reduced  (cytosol)
   Genes: BCERE0022_RS22645 or BCERE0022_RS05300 or BCERE0022_RS13320 or BCERE0022_RS19190